Path2Models BMID000000141271: Fructose and mannose metabolism
Organism: Mycoplasma bovis (strain ATCC 25523 / PG45)
5 reactions and 5 genes.
The model assigns no subsystems; reactions are grouped by the KEGG pathway of their KEGG reaction, so a group may be only a fragment of its pathway. Arrows are two-way because the pipeline did not curate directions.

1. D-fructose-1,6-bisphosphate D-glyceraldehyde-3-phosphate-lyase (glycerone-phosphate-forming), EC 4.1.2.13
   D-fructofuranose 1,6-bisphosphate(4-) <=> D-glyceraldehyde 3-phosphate + glycerone phosphate  (intracellular)
   Genes: fba or MetaCyc_GHDH_88_MONOMER

2. D-glyceraldehyde-3-phosphate aldose-ketose-isomerase, EC 5.3.1.1
   glycerone phosphate <=> D-glyceraldehyde 3-phosphate  (intracellular)
   Genes: tpiA or MetaCyc_GHDH_300_MONOMER

3. D-Fructose 1-phosphate D-glyceraldehyde-3-phosphate-lyase, EC 4.1.2.13
   D-glyceraldehyde + glycerone phosphate <=> D-fructofuranose 1-phosphate(2-)  (intracellular)
   Genes: fba or MetaCyc_GHDH_88_MONOMER

4. R02438
   L-rhamnofuranose <=> L-rhamnopyranose  (intracellular)

5. D-mannose 6-phosphate 1,6-phosphomutase, EC 5.4.2.8
   alpha-D-mannose 1-phosphate(2-) <=> D-mannopyranose 6-phosphate(2-)  (intracellular)
   Genes: MetaCyc_GHDH_351_MONOMER